Citric Acid Cycle in an organism or community that the file does not name
Subsystem of D2R04 (sirno/niche_expansion_data), a genome-scale metabolic model of an organism or community that the file does not name. It holds 13 reactions and 15 genes.
The model file names no subsystems; reactions are grouped by the subsystem or pathway that their identifiers have in BiGG, VMH, KEGG or MetaCyc, so a group may be only a fragment of its pathway.

reaction | equation | compartment | EC | gene rule | PMID
Oxoglutarate dehydrogenase (dihydrolipoamide S-succinyltransferase) | CoA + S Succinyldihydrolipoamide => Succinyl-CoA + Dihydrolipoamide | cytosol | 2.3.1.61 | SEED_fig_6666666_289149_peg_1495 | -
Succinyl-CoA synthetase (ADP-forming) | ATP + CoA + Succinate <=> ADP + Phosphate + Succinyl-CoA | cytosol | 6.2.1.5 | SEED_fig_6666666_289149_peg_1492 or SEED_fig_6666666_289149_peg_1493 or (SEED_fig_6666666_289149_peg_1492 and SEED_fig_6666666_289149_peg_1493) | -
Fumarate reductase | 2-Demethylmenaquinol 8 + Fumarate => 2-Demethylmenaquinone 8 + Succinate | cytosol | 1.3.99.1 | - | -
Fumarase | Fumarate + H2O <=> L-Malate | cytosol | 4.2.1.2 | SEED_fig_6666666_289149_peg_177 | -
Malate dehydrogenase | L-Malate + NAD+ <=> H+ + NADH + Oxaloacetate | cytosol | 1.1.1.37 | SEED_fig_6666666_289149_peg_1490 or SEED_fig_6666666_289149_peg_3581 | -
Citrate synthase | Acetyl-CoA + H2O + Oxaloacetate => Citrate + CoA + H+ | cytosol | 2.3.3.3 | SEED_fig_6666666_289149_peg_3486 | -
Aconitase | Citrate <=> Isocitrate | cytosol | 4.2.1.3 | SEED_fig_6666666_289149_peg_824 | -
Aconitase (half-reaction B, Isocitrate hydro-lyase) | Cis-Aconitate + H2O <=> Isocitrate | cytosol | 4.2.1.3 | SEED_fig_6666666_289149_peg_824 | -
Isocitrate dehydrogenase (NADP) | Isocitrate + NADP+ <=> 2-Oxoglutarate + CO2 + NADPH | cytosol | 1.1.1.42 | SEED_fig_6666666_289149_peg_2060 or SEED_fig_6666666_289149_peg_2857 | -
2-Oxogluterate dehydrogenase | 2-Oxoglutarate + CoA + NAD+ => CO2 + NADH + Succinyl-CoA | cytosol | 2.3.1.61 | SEED_fig_6666666_289149_peg_1495 or (SEED_fig_6666666_289149_peg_1494 and SEED_fig_6666666_289149_peg_1495) or (SEED_fig_6666666_289149_peg_1494 and SEED_fig_6666666_289149_peg_1495 and SEED_fig_6666666_289149_peg_3453) | -
Aconitase (half-reaction A, Citrate hydro-lyase) | Citrate <=> Cis-Aconitate + H2O | cytosol | 4.2.1.3 | SEED_fig_6666666_289149_peg_824 | -
Citrate lyase | Citrate => Acetate + Oxaloacetate | cytosol | 4.1.3.6 | SEED_fig_6666666_289149_peg_1486 or SEED_fig_6666666_289149_peg_2735 | -
Succinate dehydrogenase | FADH2 + Fumarate => FAD + Succinate | cytosol | 1.3.5.1 | SEED_fig_6666666_289149_peg_477 | -